A KEGG organism pathway
Organism: Lactiplantibacillus paraplantarum (Prokaryotes > Bacteria > Bacilli > Lactiplantibacillus) (part 2 of 5)
Derived from the reference map by orthology, which does not show that the pathway is active here.

Reaction sequence 9
Step 3: New starting compound: GDP <=> dGDP. dGDP + Thioredoxin disulfide + H2O <=> GDP + Thioredoxin (R02019, EC 1.17.4.1). Catalysed by ribonucleoside-diphosphate reductase alpha chain: ASU28_04190; ribonucleoside-diphosphate reductase beta chain: ASU28_04185.
Step 4: dGDP <=> dGTP. ATP + dGDP <=> ADP + dGTP (R01857, EC 2.7.4.6). Catalysed by nucleoside-diphosphate kinase: ASU28_01615.
Step 5: New starting compound: CDP <=> dCDP. dCDP + Thioredoxin disulfide + H2O <=> Thioredoxin + CDP (R02024, EC 1.17.4.1). Catalysed by ribonucleoside-diphosphate reductase alpha chain: ASU28_04190; ribonucleoside-diphosphate reductase beta chain: ASU28_04185.
Step 6: dCDP <=> dCTP. ATP + dCDP <=> ADP + dCTP (R02326, EC 2.7.4.6). Catalysed by nucleoside-diphosphate kinase: ASU28_01615.
Step 7: New starting compound: UDP <=> dUDP. dUDP + Thioredoxin disulfide + H2O <=> Thioredoxin + UDP (R02018, EC 1.17.4.1). Catalysed by ribonucleoside-diphosphate reductase alpha chain: ASU28_04190; ribonucleoside-diphosphate reductase beta chain: ASU28_04185.
Step 8: dUDP <=> dUTP. ATP + dUDP <=> ADP + dUTP (R02331, EC 2.7.4.6). Catalysed by nucleoside-diphosphate kinase: ASU28_01615.

Reaction sequence 10
Step 1: D-Fructose 6-phosphate <=> D-Glucosamine 6-phosphate. L-Glutamine + D-Fructose 6-phosphate <=> L-Glutamate + D-Glucosamine 6-phosphate (R00768, EC 2.6.1.16). Catalysed by glutamine---fructose-6-phosphate transaminase (isomerizing): ASU28_04735.
Step 2: D-Glucosamine 6-phosphate <=> alpha-D-Glucosamine 1-phosphate. alpha-D-Glucosamine 1-phosphate <=> D-Glucosamine 6-phosphate (R02060, EC 5.4.2.10). Catalysed by phosphoglucosamine mutase: ASU28_04730.
Step 3: alpha-D-Glucosamine 1-phosphate <=> N-Acetyl-alpha-D-glucosamine 1-phosphate. Acetyl-CoA + alpha-D-Glucosamine 1-phosphate <=> CoA + N-Acetyl-alpha-D-glucosamine 1-phosphate (R05332, EC 2.3.1.157). Catalysed by bifunctional UDP-N-acetylglucosamine pyrophosphorylase / glucosamine-1-phosphate N-acetyltransferase: ASU28_02215.
Step 4: N-Acetyl-alpha-D-glucosamine 1-phosphate <=> UDP-N-acetyl-alpha-D-glucosamine. UTP + N-Acetyl-alpha-D-glucosamine 1-phosphate <=> Diphosphate + UDP-N-acetyl-alpha-D-glucosamine (R00416, EC 2.7.7.23). Catalysed by bifunctional UDP-N-acetylglucosamine pyrophosphorylase / glucosamine-1-phosphate N-acetyltransferase: ASU28_02215.
Step 5: UDP-N-acetyl-alpha-D-glucosamine <=> UDP-N-acetyl-3-(1-carboxyvinyl)-D-glucosamine. Phosphoenolpyruvate + UDP-N-acetyl-alpha-D-glucosamine <=> UDP-N-acetyl-3-(1-carboxyvinyl)-D-glucosamine + Orthophosphate (R00660, EC 2.5.1.7). Catalysed by UDP-N-acetylglucosamine 1-carboxyvinyltransferase: ASU28_02330, ASU28_10210.
Step 6: UDP-N-acetyl-3-(1-carboxyvinyl)-D-glucosamine <=> UDP-N-acetylmuramate. UDP-N-acetylmuramate + NAD+ <=> UDP-N-acetyl-3-(1-carboxyvinyl)-D-glucosamine + NADH + H+ (R03191, EC 1.3.1.98). Catalysed by UDP-N-acetylmuramate dehydrogenase: murB (ASU28_04700). Alternatively: UDP-N-acetylmuramate + NADP+ <=> UDP-N-acetyl-3-(1-carboxyvinyl)-D-glucosamine + NADPH + H+ (R03192, EC 1.3.1.98). Catalysed by UDP-N-acetylmuramate dehydrogenase: murB.

Reaction sequence 11
Step 1: Chorismate <=> Anthranilate. Chorismate + Ammonia <=> Anthranilate + Pyruvate + H2O (R00985, EC 4.1.3.27). Catalysed by anthranilate synthase component I: ASU28_06860; anthranilate synthase component II: ASU28_06865. Alternatively: Chorismate + L-Glutamine <=> Anthranilate + Pyruvate + L-Glutamate (R00986, EC 4.1.3.27). Catalysed by anthranilate synthase component I: ASU28_06860; anthranilate synthase component II: ASU28_06865.
Step 2: Anthranilate <=> N-(5-Phospho-D-ribosyl)anthranilate. N-(5-Phospho-D-ribosyl)anthranilate + Diphosphate <=> Anthranilate + 5-Phospho-alpha-D-ribose 1-diphosphate (R01073, EC 2.4.2.18). Catalysed by anthranilate phosphoribosyltransferase: ASU28_06870.
Step 3: N-(5-Phospho-D-ribosyl)anthranilate <=> 1-(2-Carboxyphenylamino)-1-deoxy-D-ribulose 5-phosphate (R03509, EC 5.3.1.24). Catalysed by phosphoribosylanthranilate isomerase: ASU28_06880.
Step 4: 1-(2-Carboxyphenylamino)-1-deoxy-D-ribulose 5-phosphate <=> Indoleglycerol phosphate. 1-(2-Carboxyphenylamino)-1-deoxy-D-ribulose 5-phosphate <=> Indoleglycerol phosphate + CO2 + H2O (R03508, EC 4.1.1.48). Catalysed by indole-3-glycerol phosphate synthase: ASU28_06875.
Step 5: Indoleglycerol phosphate <=> L-Tryptophan. L-Serine + Indoleglycerol phosphate <=> L-Tryptophan + D-Glyceraldehyde 3-phosphate + H2O (R02722, EC 4.2.1.20). Catalysed by tryptophan synthase alpha chain: ASU28_06890; tryptophan synthase beta chain: ASU28_06885.

Reaction sequence 12
Step 1: UDP <=> dUDP. Reaction R02018 (ASU28_04190, ASU28_04185), as in step 7 of reaction sequence 9.
Step 2: dUDP <=> dUTP. Reaction R02331 (ASU28_01615), as in step 8 of reaction sequence 9.
Step 3: dUTP <=> dUMP. dUTP + H2O <=> dUMP + Diphosphate (R02100, EC 3.6.1.23). Catalysed by dUTP diphosphatase: ASU28_04075.
Step 4: dUMP <=> dTMP. dUMP + 5,10-Methylenetetrahydrofolate <=> Dihydrofolate + dTMP (R02101, EC 2.1.1.45). Catalysed by thymidylate synthase: ASU28_07745.
Step 5: dTMP <=> dTDP. ATP + dTMP <=> ADP + dTDP (R02094, EC 2.7.4.9). Catalysed by dTMP kinase: ASU28_04230.
Step 6: dTDP <=> dTTP. ATP + dTDP <=> ADP + dTTP (R02093, EC 2.7.4.6). Catalysed by nucleoside-diphosphate kinase: ASU28_01615.

Reaction sequence 13
Step 1: L-Glutamate <=> N-Acetyl-L-glutamate. Acetyl-CoA + L-Glutamate <=> CoA + N-Acetyl-L-glutamate (R00259, EC 2.3.1.1). Catalysed by glutamate N-acetyltransferase / amino-acid N-acetyltransferase: ASU28_02430.
Step 2: N-Acetyl-L-glutamate <=> N-Acetyl-L-glutamate 5-phosphate. ATP + N-Acetyl-L-glutamate <=> ADP + N-Acetyl-L-glutamate 5-phosphate (R02649, EC 2.7.2.8). Catalysed by acetylglutamate kinase: ASU28_02435.
Step 3: N-Acetyl-L-glutamate 5-phosphate <=> N-Acetyl-L-glutamate 5-semialdehyde. N-Acetyl-L-glutamate 5-semialdehyde + Orthophosphate + NADP+ <=> N-Acetyl-L-glutamate 5-phosphate + NADPH + H+ (R03443, EC 1.2.1.38). Catalysed by N-acetyl-gamma-glutamyl-phosphate reductase: ASU28_02425.
Step 4: N-Acetyl-L-glutamate 5-semialdehyde <=> N-Acetylornithine. N-Acetylornithine + 2-Oxoglutarate <=> N-Acetyl-L-glutamate 5-semialdehyde + L-Glutamate (R02283, EC 2.6.1.11). Catalysed by acetylornithine/N-succinyldiaminopimelate aminotransferase: argD (ASU28_02440).
Step 5: N-Acetylornithine <=> L-Ornithine. N-Acetylornithine + L-Glutamate <=> L-Ornithine + N-Acetyl-L-glutamate (R02282, EC 2.3.1.35). Catalysed by glutamate N-acetyltransferase / amino-acid N-acetyltransferase: ASU28_02430.

Reaction sequence 14
Step 1: IMP <=> Xanthosine 5'-phosphate. IMP + NAD+ + H2O <=> Xanthosine 5'-phosphate + NADH + H+ (R01130, EC 1.1.1.205). Catalysed by IMP dehydrogenase: ASU28_12825.
Step 2: Xanthosine 5'-phosphate <=> GMP. ATP + Xanthosine 5'-phosphate + Ammonia <=> AMP + Diphosphate + GMP (R01230, EC 6.3.5.2). Catalysed by GMP synthase (glutamine-hydrolysing): ASU28_08115. Alternatively: ATP + Xanthosine 5'-phosphate + L-Glutamine + H2O <=> AMP + Diphosphate + GMP + L-Glutamate (R01231, EC 6.3.5.2). Catalysed by GMP synthase (glutamine-hydrolysing): ASU28_08115.
Step 3: GMP <=> GDP. ATP + GMP <=> ADP + GDP (R00332, EC 2.7.4.8). Catalysed by guanylate kinase: ASU28_06670, ASU28_07940.
Step 4: GDP <=> GTP. ATP + GDP <=> ADP + GTP (R00330, EC 2.7.4.6). Catalysed by nucleoside-diphosphate kinase: ASU28_01615.

Reaction sequence 15
Step 1: UMP <=> UDP. ATP + UMP <=> ADP + UDP (R00158, EC 2.7.4.22). Catalysed by uridylate kinase: pyrH (ASU28_08890).
Step 2: UDP <=> UTP. ATP + UDP <=> ADP + UTP (R00156, EC 2.7.4.6). Catalysed by nucleoside-diphosphate kinase: ASU28_01615.
Step 3: UTP <=> CTP. ATP + UTP + Ammonia <=> ADP + Orthophosphate + CTP (R00571, EC 6.3.4.2). Catalysed by CTP synthase: ASU28_02265. Alternatively: ATP + UTP + L-Glutamine + H2O <=> ADP + Orthophosphate + CTP + L-Glutamate (R00573, EC 6.3.4.2). Catalysed by CTP synthase: ASU28_02265.
Step 4: CTP <=> CDP. ATP + CDP <=> ADP + CTP (R00570, EC 2.7.4.6). Catalysed by nucleoside-diphosphate kinase: ASU28_01615.

Reaction sequence 16
Step 1: Pantothenate <=> D-4'-Phosphopantothenate. ATP + Pantothenate <=> ADP + D-4'-Phosphopantothenate (R03018, EC 2.7.1.33). Catalysed by type I pantothenate kinase: ASU28_08110.
Step 2: D-4'-Phosphopantothenate <=> (R)-4'-Phosphopantothenoyl-L-cysteine. CTP + D-4'-Phosphopantothenate + L-Cysteine <=> CMP + Diphosphate + (R)-4'-Phosphopantothenoyl-L-cysteine (R04231, EC 6.3.2.5). Catalysed by phosphopantothenoylcysteine decarboxylase / phosphopantothenate---cysteine ligase: ASU28_06680.
Step 3: (R)-4'-Phosphopantothenoyl-L-cysteine <=> Pantetheine 4'-phosphate. (R)-4'-Phosphopantothenoyl-L-cysteine <=> Pantetheine 4'-phosphate + CO2 (R03269, EC 4.1.1.36). Catalysed by phosphopantothenoylcysteine decarboxylase / phosphopantothenate---cysteine ligase: ASU28_06680.
Step 4: Pantetheine 4'-phosphate <=> Dephospho-CoA. ATP + Pantetheine 4'-phosphate <=> Diphosphate + Dephospho-CoA (R03035, EC 2.7.7.3). Catalysed by pantetheine-phosphate adenylyltransferase: coaD (ASU28_09190).
Step 5: Dephospho-CoA <=> CoA. ATP + Dephospho-CoA <=> ADP + CoA (R00130, EC 2.7.1.24). Catalysed by dephospho-CoA kinase: ASU28_06200.

Reaction sequence 17
Step 1: GTP <=> (8S)-3',8-Cyclo-7,8-dihydroguanosine 5'-triphosphate. GTP + S-Adenosyl-L-methionine + Reduced acceptor <=> (8S)-3',8-Cyclo-7,8-dihydroguanosine 5'-triphosphate + 5'-Deoxyadenosine + L-Methionine + Acceptor (R09394, EC 4.1.99.22). Catalysed by GTP 3',8-cyclase: ASU28_06070.
Step 2: (8S)-3',8-Cyclo-7,8-dihydroguanosine 5'-triphosphate <=> Precursor Z. (8S)-3',8-Cyclo-7,8-dihydroguanosine 5'-triphosphate + H2O <=> Precursor Z + Diphosphate (R11372, EC 4.6.1.17). Catalysed by cyclic pyranopterin monophosphate synthase: ASU28_06130.
Step 3: Precursor Z <=> Molybdopterin. Precursor Z + 2 Thiocarboxy-[sulfur-carrier protein] <=> Molybdopterin + 2 Sulfur-carrier protein (R09395, EC 2.8.1.12). Catalysed by molybdopterin synthase catalytic subunit: ASU28_06060.
Step 4: Molybdopterin <=> Adenylated molybdopterin. ATP + Molybdopterin <=> Diphosphate + Adenylated molybdopterin (R09726, EC 2.7.7.75). Catalysed by molybdopterin adenylyltransferase: ASU28_06145.
Step 5: Adenylated molybdopterin <=> Molybdoenzyme molybdenum cofactor. Adenylated molybdopterin + Molybdate <=> Molybdoenzyme molybdenum cofactor + AMP + H2O (R09735, EC 2.10.1.1). Catalysed by molybdopterin molybdotransferase: ASU28_06140.

Reaction sequence 18
Step 1: IMP <=> N6-(1,2-Dicarboxyethyl)-AMP. GTP + IMP + L-Aspartate <=> GDP + Orthophosphate + N6-(1,2-Dicarboxyethyl)-AMP (R01135, EC 6.3.4.4). Catalysed by adenylosuccinate synthase: ASU28_13135.
Step 2: N6-(1,2-Dicarboxyethyl)-AMP <=> AMP. N6-(1,2-Dicarboxyethyl)-AMP <=> Fumarate + AMP (R01083, EC 4.3.2.2). Catalysed by adenylosuccinate lyase: ASU28_13130.
Step 3: AMP <=> ADP. ATP + AMP <=> 2 ADP (R00127, EC 2.7.4.3). Catalysed by adenylate kinase: ASU28_00930.
Step 4: ADP <=> ATP. ATP + NDP <=> ADP + Nucleoside triphosphate (R00331, EC 2.7.4.6). Catalysed by nucleoside-diphosphate kinase: ASU28_01615.

Reaction sequence 19
Step 1: Tetrahydrofolate <=> 5,10-Methylenetetrahydrofolate. 5,10-Methylenetetrahydrofolate + Glycine + H2O <=> Tetrahydrofolate + L-Serine (R00945, EC 2.1.2.1). Catalysed by glycine hydroxymethyltransferase: glyA (ASU28_10265).
Step 2: 5,10-Methylenetetrahydrofolate <=> 5,10-Methenyltetrahydrofolate. 5,10-Methylenetetrahydrofolate + NADP+ <=> 5,10-Methenyltetrahydrofolate + NADPH (R01220, EC 1.5.1.5). Catalysed by methylenetetrahydrofolate dehydrogenase (NADP+) / methenyltetrahydrofolate cyclohydrolase: ASU28_06610.
Step 3: 5,10-Methenyltetrahydrofolate <=> 10-Formyltetrahydrofolate. 5,10-Methenyltetrahydrofolate + H2O <=> 10-Formyltetrahydrofolate + H+ (R01655, EC 3.5.4.9). Catalysed by methylenetetrahydrofolate dehydrogenase (NADP+) / methenyltetrahydrofolate cyclohydrolase: ASU28_06610.
Step 4: 10-Formyltetrahydrofolate <=> Tetrahydrofolate. Tetrahydrofolate + Formate + ATP <=> ADP + Orthophosphate + 10-Formyltetrahydrofolate (R00943, EC 6.3.4.3). Catalysed by formate--tetrahydrofolate ligase: ASU28_07385.

Reaction sequence 20
Step 1: D-Galactose <=> alpha-D-Galactose (R10619, EC 5.1.3.3). Catalysed by aldose 1-epimerase: ASU28_04755, ASU28_07200, ASU28_13960, ASU28_13975.
Step 2: alpha-D-Galactose <=> alpha-D-Galactose 1-phosphate. ATP + alpha-D-Galactose <=> ADP + alpha-D-Galactose 1-phosphate (R01092, EC 2.7.1.6). Catalysed by galactokinase: ASU28_13935.
Step 3: alpha-D-Galactose 1-phosphate + UDP-glucose <=> UDP-alpha-D-galactose + D-Glucose 1-phosphate. UDP-glucose + alpha-D-Galactose 1-phosphate <=> D-Glucose 1-phosphate + UDP-alpha-D-galactose (R00955, EC 2.7.7.12). Catalysed by UDPglucose--hexose-1-phosphate uridylyltransferase: ASU28_13925.
Step 4: UDP-alpha-D-galactose <=> UDP-glucose. UDP-glucose <=> UDP-alpha-D-galactose (R00291, EC 5.1.3.2). Catalysed by UDP-glucose 4-epimerase: ASU28_04260, ASU28_13930.

Reaction sequence 21 (genes listed for only part of it)
Step 1: Acetyl-CoA <=> Malonyl-CoA. ATP + Acetyl-CoA + HCO3- <=> ADP + Orthophosphate + Malonyl-CoA (R00742, EC 6.4.1.2). Catalysed by acetyl-CoA carboxylase, biotin carboxylase subunit: ASU28_04020, ASU28_06965; acetyl-CoA carboxylase carboxyl transferase subunit alpha: ASU28_04030, ASU28_06975; acetyl-CoA carboxylase carboxyl transferase subunit beta: ASU28_04025, ASU28_06970; acetyl-CoA carboxylase biotin carboxyl carrier protein: ASU28_01885, ASU28_04015, ASU28_06955.
Step 2: Malonyl-CoA <=> Malonyl-[acyl-carrier protein]. Malonyl-CoA + Acyl-carrier protein <=> CoA + Malonyl-[acyl-carrier protein] (R01626, EC 2.3.1.39). Catalysed by [acyl-carrier-protein] S-malonyltransferase: ASU28_06940.
Step 3: From the substrate of step 1: Acetyl-CoA <=> Acetyl-[acyl-carrier protein]. Reaction R01624. No gene is listed for this step.
Step 4: Acetyl-[acyl-carrier protein] + Malonyl-[acyl-carrier protein] <=> Acetoacetyl-[acp]. Reaction R04355 (ASU28_06950), as in step 1 of reaction sequence 1.
Alternative to steps 3-4: Acetyl-CoA + Malonyl-[acyl-carrier protein] <=> Acetoacetyl-[acp]. Acetyl-CoA + Malonyl-[acyl-carrier protein] <=> Acetoacetyl-[acp] + CoA + CO2 (R10707, EC 2.3.1.180). Catalysed by 3-oxoacyl-[acyl-carrier-protein] synthase III: ASU28_04010, ASU28_06930.

Reaction sequence 22 (genes listed for only part of it)
Step 1: D-Glucose 1-phosphate <=> UDP-glucose. UTP + D-Glucose 1-phosphate <=> Diphosphate + UDP-glucose (R00289, EC 2.7.7.9). Catalysed by UTP--glucose-1-phosphate uridylyltransferase: ASU28_04455.
Step 2: UDP-glucose <=> Amylose. Reaction R00292. No gene is listed for this step.
Step 3: From the substrate of step 1: D-Glucose 1-phosphate <=> ADP-glucose. ATP + D-Glucose 1-phosphate <=> Diphosphate + ADP-glucose (R00948, EC 2.7.7.27). Catalysed by glucose-1-phosphate adenylyltransferase: glgC (ASU28_00090), ASU28_00095.
Step 4: ADP-glucose <=> Amylose. ADP-glucose + Amylose <=> ADP + Amylose (R02421, EC 2.4.1.21). Catalysed by starch synthase: ASU28_00100.
Step 5: Amylose <=> Starch (R02110, EC 2.4.1.18). Catalysed by 1,4-alpha-glucan branching enzyme: ASU28_00085.

Reaction sequence 23
Step 1: 5-(2-Hydroxyethyl)-4-methylthiazole <=> 4-Methyl-5-(2-phosphooxyethyl)thiazole. ATP + 5-(2-Hydroxyethyl)-4-methylthiazole <=> ADP + 4-Methyl-5-(2-phosphooxyethyl)thiazole (R04448, EC 2.7.1.50). Catalysed by hydroxyethylthiazole kinase: ASU28_03285.
Step 2: New starting compound: 4-Amino-5-hydroxymethyl-2-methylpyrimidine <=> 4-Amino-2-methyl-5-(phosphooxymethyl)pyrimidine. ATP + 4-Amino-5-hydroxymethyl-2-methylpyrimidine <=> ADP + 4-Amino-2-methyl-5-(phosphooxymethyl)pyrimidine (R03471, EC 2.7.1.49). Catalysed by hydroxymethylpyrimidine/phosphomethylpyrimidine kinase: ASU28_03290.
Step 3: 4-Amino-2-methyl-5-(phosphooxymethyl)pyrimidine <=> 4-Amino-5-hydroxymethyl-2-methylpyrimidine diphosphate. ATP + 4-Amino-2-methyl-5-(phosphooxymethyl)pyrimidine <=> ADP + 4-Amino-5-hydroxymethyl-2-methylpyrimidine diphosphate (R04509, EC 2.7.4.7). Catalysed by hydroxymethylpyrimidine/phosphomethylpyrimidine kinase: ASU28_03290.
Step 4: 4-Amino-5-hydroxymethyl-2-methylpyrimidine diphosphate + 4-Methyl-5-(2-phosphooxyethyl)thiazole <=> Thiamin monophosphate. 4-Amino-5-hydroxymethyl-2-methylpyrimidine diphosphate + 4-Methyl-5-(2-phosphooxyethyl)thiazole <=> Diphosphate + Thiamin monophosphate (R03223, EC 2.5.1.3). Catalysed by thiamine-phosphate pyrophosphorylase: ASU28_03295.

Reaction sequence 24
Step 1: Dimethylallyl diphosphate + Isopentenyl diphosphate <=> Geranyl diphosphate. Dimethylallyl diphosphate + Isopentenyl diphosphate <=> Diphosphate + Geranyl diphosphate (R01658, EC 2.5.1.1). Catalysed by geranylgeranyl diphosphate synthase, type II: ASU28_06625.
Step 2: Geranyl diphosphate + Isopentenyl diphosphate <=> trans,trans-Farnesyl diphosphate. Geranyl diphosphate + Isopentenyl diphosphate <=> Diphosphate + trans,trans-Farnesyl diphosphate (R02003, EC 2.5.1.10). Catalysed by geranylgeranyl diphosphate synthase, type II: ASU28_06625.
Step 3: trans,trans-Farnesyl diphosphate + Isopentenyl diphosphate <=> Geranylgeranyl diphosphate. trans,trans-Farnesyl diphosphate + Isopentenyl diphosphate <=> Diphosphate + Geranylgeranyl diphosphate (R02061, EC 2.5.1.29). Catalysed by geranylgeranyl diphosphate synthase, type II: ASU28_06625.

Reaction sequence 25
Step 1: L-Glutamate <=> L-Glutamyl 5-phosphate. ATP + L-Glutamate <=> ADP + L-Glutamyl 5-phosphate (R00239, EC 2.7.2.11). Catalysed by glutamate 5-kinase: ASU28_00070.
Step 2: L-Glutamyl 5-phosphate <=> L-Glutamate 5-semialdehyde. L-Glutamate 5-semialdehyde + Orthophosphate + NADP+ <=> L-Glutamyl 5-phosphate + NADPH + H+ (R03313, EC 1.2.1.41). Catalysed by glutamate-5-semialdehyde dehydrogenase: proA (ASU28_00075).
Step 3: L-Glutamate 5-semialdehyde <=> (S)-1-Pyrroline-5-carboxylate. L-Glutamate 5-semialdehyde <=> (S)-1-Pyrroline-5-carboxylate + H2O (R03314). Non-enzymatic.
Step 4: (S)-1-Pyrroline-5-carboxylate <=> L-Proline. L-Proline + NADP+ <=> (S)-1-Pyrroline-5-carboxylate + NADPH + H+ (R01251, EC 1.5.1.2). Catalysed by pyrroline-5-carboxylate reductase: ASU28_03905.

Reaction sequence 26
Step 1: Carbamoyl phosphate + L-Ornithine <=> L-Citrulline. Carbamoyl phosphate + L-Ornithine <=> Orthophosphate + L-Citrulline (R01398, EC 2.1.3.3). Catalysed by ornithine carbamoyltransferase: ASU28_02445.
Step 2: L-Citrulline + L-Aspartate <=> N-(L-Arginino)succinate. ATP + L-Citrulline + L-Aspartate <=> AMP + Diphosphate + N-(L-Arginino)succinate (R01954, EC 6.3.4.5). Catalysed by argininosuccinate synthase: ASU28_04535.
Step 3: N-(L-Arginino)succinate <=> L-Arginine + Fumarate. N-(L-Arginino)succinate <=> Fumarate + L-Arginine (R01086, EC 4.3.2.1). Catalysed by argininosuccinate lyase: ASU28_04540.

Reaction sequence 27
Step 1: L-Serine <=> O-Acetyl-L-serine. L-Serine + Acetyl-CoA <=> O-Acetyl-L-serine + CoA (R00586, EC 2.3.1.30). Catalysed by serine O-acetyltransferase: ASU28_01600.
Step 2: O-Acetyl-L-serine + Hydrogen sulfide <=> L-Cysteine. O-Acetyl-L-serine + Hydrogen sulfide <=> L-Cysteine + Acetate (R00897, EC 2.5.1.47). Catalysed by cysteine synthase: ASU28_01590.

Reaction sequence 28
Step 1: Acetyl-CoA <=> Acetyl phosphate. Acetyl-CoA + Orthophosphate <=> CoA + Acetyl phosphate (R00230, EC 2.3.1.8). Catalysed by phosphate acetyltransferase: ASU28_04670.
Step 2: Acetyl phosphate <=> Acetate. ATP + Acetate <=> ADP + Acetyl phosphate (R00315, EC 2.7.2.1). Catalysed by acetate kinase: ASU28_01730, ASU28_03700, ASU28_09735.

Reaction sequence 29 (genes listed for only part of it)
Step 1: GTP <=> Formamidopyrimidine nucleoside triphosphate. GTP + H2O <=> Formamidopyrimidine nucleoside triphosphate (R00428, EC 3.5.4.16). Catalysed by GTP cyclohydrolase IA: ASU28_02945.
Step 2: Formamidopyrimidine nucleoside triphosphate <=> 2,5-Diaminopyrimidine nucleoside triphosphate. Formamidopyrimidine nucleoside triphosphate + H2O <=> 2,5-Diaminopyrimidine nucleoside triphosphate + Formate (R05046, EC 3.5.4.16). Catalysed by GTP cyclohydrolase IA: ASU28_02945.
Step 3: 2,5-Diaminopyrimidine nucleoside triphosphate <=> 2,5-Diamino-6-(5'-triphosphoryl-3',4'-trihydroxy-2'-oxopentyl)-amino-4-oxopyrimidine (R05048, EC 3.5.4.16). Catalysed by GTP cyclohydrolase IA: ASU28_02945.
Step 4: 2,5-Diamino-6-(5'-triphosphoryl-3',4'-trihydroxy-2'-oxopentyl)-amino-4-oxopyrimidine <=> 7,8-Dihydroneopterin 3'-triphosphate. 7,8-Dihydroneopterin 3'-triphosphate + H2O <=> 2,5-Diamino-6-(5'-triphosphoryl-3',4'-trihydroxy-2'-oxopentyl)-amino-4-oxopyrimidine (R04639, EC 3.5.4.16). Catalysed by GTP cyclohydrolase IA: ASU28_02945.
Step 5: 7,8-Dihydroneopterin 3'-triphosphate <=> Dihydroneopterin phosphate. Reaction R04638. No gene is listed for this step.
Step 6: Dihydroneopterin phosphate <=> 7,8-Dihydroneopterin. Reaction R04621. No gene is listed for this step.
Step 7: 7,8-Dihydroneopterin <=> 6-(Hydroxymethyl)-7,8-dihydropterin. 7,8-Dihydroneopterin <=> Glycolaldehyde + 6-(Hydroxymethyl)-7,8-dihydropterin (R03504, EC 4.1.2.25). Catalysed by 7,8-dihydroneopterin aldolase/epimerase/oxygenase: ASU28_02935.
Step 8: 6-(Hydroxymethyl)-7,8-dihydropterin <=> 6-Hydroxymethyl-7,8-dihydropterin diphosphate. ATP + 6-(Hydroxymethyl)-7,8-dihydropterin <=> AMP + 6-Hydroxymethyl-7,8-dihydropterin diphosphate (R03503, EC 2.7.6.3). Catalysed by 2-amino-4-hydroxy-6-hydroxymethyldihydropteridine diphosphokinase: ASU28_02940.
Step 9: From the product of step 7: 6-(Hydroxymethyl)-7,8-dihydropterin <=> Dihydropteroate. 6-(Hydroxymethyl)-7,8-dihydropterin + 4-Aminobenzoate <=> Dihydropteroate + H2O (R03066, EC 2.5.1.15). Catalysed by dihydropteroate synthase: ASU28_02960.
Step 10: From the product of step 8: 6-Hydroxymethyl-7,8-dihydropterin diphosphate <=> Dihydropteroate. 6-Hydroxymethyl-7,8-dihydropterin diphosphate + 4-Aminobenzoate <=> Diphosphate + Dihydropteroate (R03067, EC 2.5.1.15). Catalysed by dihydropteroate synthase: ASU28_02960.
Step 11: Dihydropteroate <=> Dihydrofolate. ATP + Dihydropteroate + L-Glutamate <=> ADP + Orthophosphate + Dihydrofolate (R02237, EC 6.3.2.12, 6.3.2.17). Catalysed by dihydrofolate synthase / folylpolyglutamate synthase: ASU28_02950, ASU28_10050.
Step 12: Dihydrofolate <=> Tetrahydrofolate. Tetrahydrofolate + NAD+ <=> Dihydrofolate + NADH + H+ (R00936, EC 1.5.1.3). Catalysed by dihydrofolate reductase: ASU28_07740. Alternatively: Tetrahydrofolate + NADP+ <=> Dihydrofolate + NADPH + H+ (R00939, EC 1.5.1.3). Catalysed by dihydrofolate reductase: ASU28_07740.

Reaction sequence 30 (genes listed for only part of it)
Step 1: L-Aspartate <=> 4-Phospho-L-aspartate. Reaction R00480 (ASU28_01250, ASU28_10000), as in step 1 of reaction sequence 6.
Step 2: 4-Phospho-L-aspartate <=> L-Aspartate 4-semialdehyde. Reaction R02291 (ASU28_10935), as in step 2 of reaction sequence 6.
Step 3: L-Aspartate 4-semialdehyde <=> (2S,4S)-4-Hydroxy-2,3,4,5-tetrahydrodipicolinate. Reaction R10147 (ASU28_09145, ASU28_11315), as in step 3 of reaction sequence 6.
Step 4: (2S,4S)-4-Hydroxy-2,3,4,5-tetrahydrodipicolinate <=> 2,3,4,5-Tetrahydrodipicolinate. Reaction R04198 (ASU28_07765), as in step 4 of reaction sequence 6. Alternatively: Reaction R04199 (ASU28_07765), as in step 4 of reaction sequence 6.
Step 5: 2,3,4,5-Tetrahydrodipicolinate <=> N-Succinyl-2-L-amino-6-oxoheptanedioate. Reaction R04365. No gene is listed for this step.
Step 6: N-Succinyl-2-L-amino-6-oxoheptanedioate <=> N-Succinyl-LL-2,6-diaminoheptanedioate. N-Succinyl-LL-2,6-diaminoheptanedioate + 2-Oxoglutarate <=> N-Succinyl-2-L-amino-6-oxoheptanedioate + L-Glutamate (R04475, EC 2.6.1.17). Catalysed by acetylornithine/N-succinyldiaminopimelate aminotransferase: argD.
Step 7: N-Succinyl-LL-2,6-diaminoheptanedioate <=> LL-2,6-Diaminoheptanedioate. N-Succinyl-LL-2,6-diaminoheptanedioate + H2O <=> Succinate + LL-2,6-Diaminoheptanedioate (R02734, EC 3.5.1.18). Catalysed by succinyl-diaminopimelate desuccinylase: ASU28_02685, ASU28_08440.
Step 8: LL-2,6-Diaminoheptanedioate <=> meso-2,6-Diaminoheptanedioate. Reaction R02735 (ASU28_09385), as in step 8 of reaction sequence 6.
Step 9: meso-2,6-Diaminoheptanedioate <=> L-Lysine. Reaction R00451 (ASU28_07140), as in step 9 of reaction sequence 6.

Reaction sequence 31 (genes listed for only part of it)
Step 1: Malonyl-[acyl-carrier protein] <=> Malonyl-[acp] methyl ester. Reaction R09543. No gene is listed for this step.
Step 2: Malonyl-[acp] methyl ester <=> 3-Ketoglutaryl-[acp] methyl ester. Malonyl-[acp] methyl ester + Malonyl-[acyl-carrier protein] <=> 3-Ketoglutaryl-[acp] methyl ester + CO2 + Acyl-carrier protein (R10115, EC 2.3.1.179). Catalysed by 3-oxoacyl-[acyl-carrier-protein] synthase II: ASU28_06950.
Step 3: 3-Ketoglutaryl-[acp] methyl ester <=> 3-Hydroxyglutaryl-[acp] methyl ester. 3-Ketoglutaryl-[acp] methyl ester + NADPH + H+ <=> 3-Hydroxyglutaryl-[acp] methyl ester + NADP+ (R10116, EC 1.1.1.100). Catalysed by 3-oxoacyl-[acyl-carrier protein] reductase: ASU28_06945, ASU28_11645.
Step 4: 3-Hydroxyglutaryl-[acp] methyl ester <=> Enoylglutaryl-[acp] methyl ester. 3-Hydroxyglutaryl-[acp] methyl ester <=> Enoylglutaryl-[acp] methyl ester + H2O (R10117, EC 4.2.1.59). Catalysed by 3-hydroxyacyl-[acyl-carrier-protein] dehydratase: ASU28_06925, ASU28_06960.
Step 5: Enoylglutaryl-[acp] methyl ester <=> Glutaryl-[acp] methyl ester. Enoylglutaryl-[acp] methyl ester + NADPH + H+ <=> Glutaryl-[acp] methyl ester + NADP+ (R10118, EC 1.3.1.10). Catalysed by enoyl-[acyl-carrier protein] reductase I: ASU28_06980.
Step 6: Glutaryl-[acp] methyl ester <=> 3-Ketopimeloyl-[acp] methyl ester. Glutaryl-[acp] methyl ester + Malonyl-[acyl-carrier protein] <=> 3-Ketopimeloyl-[acp] methyl ester + CO2 + Acyl-carrier protein (R10119, EC 2.3.1.179). Catalysed by 3-oxoacyl-[acyl-carrier-protein] synthase II: ASU28_06950.
Step 7: 3-Ketopimeloyl-[acp] methyl ester <=> 3-Hydroxypimeloyl-[acp] methyl ester. 3-Ketopimeloyl-[acp] methyl ester + NADPH + H+ <=> 3-Hydroxypimeloyl-[acp] methyl ester + NADP+ (R10120, EC 1.1.1.100). Catalysed by 3-oxoacyl-[acyl-carrier protein] reductase: ASU28_06945, ASU28_11645.
Step 8: 3-Hydroxypimeloyl-[acp] methyl ester <=> Enoylpimeloyl-[acp] methyl ester. 3-Hydroxypimeloyl-[acp] methyl ester <=> Enoylpimeloyl-[acp] methyl ester + H2O (R10121, EC 4.2.1.59). Catalysed by 3-hydroxyacyl-[acyl-carrier-protein] dehydratase: ASU28_06925, ASU28_06960.
Step 9: Enoylpimeloyl-[acp] methyl ester <=> Pimeloyl-[acyl-carrier protein] methyl ester. Enoylpimeloyl-[acp] methyl ester + NADPH + H+ <=> Pimeloyl-[acyl-carrier protein] methyl ester + NADP+ (R10122, EC 1.3.1.10). Catalysed by enoyl-[acyl-carrier protein] reductase I: ASU28_06980.
Step 10: Pimeloyl-[acyl-carrier protein] methyl ester <=> Pimeloyl-[acyl-carrier protein]. Reaction R09725. No gene is listed for this step.

Reaction sequence 32 (genes listed for only part of it)
Step 1: Phosphoenolpyruvate + D-Erythrose 4-phosphate <=> 2-Dehydro-3-deoxy-D-arabino-heptonate 7-phosphate. Phosphoenolpyruvate + D-Erythrose 4-phosphate + H2O <=> 2-Dehydro-3-deoxy-D-arabino-heptonate 7-phosphate + Orthophosphate (R01826, EC 2.5.1.54). Catalysed by 3-deoxy-7-phosphoheptulonate synthase: ASU28_00815.
Step 2: 2-Dehydro-3-deoxy-D-arabino-heptonate 7-phosphate <=> 3-Dehydroquinate. 2-Dehydro-3-deoxy-D-arabino-heptonate 7-phosphate <=> 3-Dehydroquinate + Orthophosphate (R03083, EC 4.2.3.4). Catalysed by 3-dehydroquinate synthase: ASU28_00810.
Step 3: 3-Dehydroquinate <=> 3-Dehydroshikimate. 3-Dehydroquinate <=> 3-Dehydroshikimate + H2O (R03084, EC 4.2.1.10). Catalysed by 3-dehydroquinate dehydratase I: ASU28_14015.
Step 4: 3-Dehydroshikimate <=> Shikimate. Reaction R02413. No gene is listed for this step.
Step 5: Shikimate <=> Shikimate 3-phosphate. ATP + Shikimate <=> ADP + Shikimate 3-phosphate (R02412, EC 2.7.1.71). Catalysed by shikimate kinase: ASU28_08800.
Step 6: Shikimate 3-phosphate <=> 5-O-(1-Carboxyvinyl)-3-phosphoshikimate. Phosphoenolpyruvate + Shikimate 3-phosphate <=> Orthophosphate + 5-O-(1-Carboxyvinyl)-3-phosphoshikimate (R03460, EC 2.5.1.19). Catalysed by 3-phosphoshikimate 1-carboxyvinyltransferase: ASU28_08810.

This pathway is Metabolic pathways - Lactiplantibacillus paraplantarum.
KEGG pathway lpx01100
